# Biosynthesis of secondary metabolites - Escherichia coli ABU 83972 (part 1 of 3)
KEGG pathway eab01110
Organism: Escherichia coli ABU 83972 (Prokaryotes > Bacteria > Enterobacteria > Escherichia)
Derived from the reference map by orthology, which does not show that the pathway is active here.
Class: Pathway map

## Heme biosynthesis, plants and bacteria, glutamate => heme (module M00121, complete in this genome)
1) L-Glutamate <=> L-Glutamyl-tRNA(Glu). tRNA(Glu) + L-Glutamate + ATP <=> L-Glutamyl-tRNA(Glu) + Diphosphate + AMP (R05578, EC 6.1.1.17). Catalysed by glutamyl-tRNA synthetase: gltX (ECABU_c27200).
2) L-Glutamyl-tRNA(Glu) <=> (S)-4-Amino-5-oxopentanoate. L-Glutamyl-tRNA(Glu) + NADPH + H+ <=> (S)-4-Amino-5-oxopentanoate + tRNA(Glu) + NADP+ (R04109, EC 1.2.1.70). Catalysed by glutamyl-tRNA reductase: hemA (ECABU_c14810).
3) (S)-4-Amino-5-oxopentanoate <=> 5-Aminolevulinate. 5-Aminolevulinate <=> (S)-4-Amino-5-oxopentanoate (R02272, EC 5.4.3.8). Catalysed by glutamate-1-semialdehyde 2,1-aminomutase: hemL (ECABU_c01680).
4) 5-Aminolevulinate <=> Porphobilinogen. 2 5-Aminolevulinate <=> Porphobilinogen + 2 H2O (R00036, EC 4.2.1.24). Catalysed by porphobilinogen synthase: hemB (ECABU_c04500).
5) Porphobilinogen <=> Hydroxymethylbilane. 4 Porphobilinogen + H2O <=> Hydroxymethylbilane + 4 Ammonia (R00084, EC 2.5.1.61). Catalysed by hydroxymethylbilane synthase: hemC (ECABU_c42850).
6) Hydroxymethylbilane <=> Uroporphyrinogen III. Hydroxymethylbilane <=> Uroporphyrinogen III + H2O (R03165, EC 4.2.1.75). Catalysed by uroporphyrinogen-III synthase: hemD (ECABU_c42840).
7) Uroporphyrinogen III <=> Coproporphyrinogen III. Uroporphyrinogen III <=> Coproporphyrinogen III + 4 CO2 (R03197, EC 4.1.1.37). Catalysed by uroporphyrinogen decarboxylase: hemE (ECABU_c45130).
8) Coproporphyrinogen III <=> Protoporphyrinogen IX. Coproporphyrinogen III + Oxygen <=> Protoporphyrinogen IX + 2 CO2 + 2 H2O (R03220, EC 1.3.3.3). Catalysed by coproporphyrinogen III oxidase: hemF (ECABU_c27550). Alternatively: Coproporphyrinogen III + 2 S-Adenosyl-L-methionine <=> Protoporphyrinogen IX + 2 CO2 + 2 L-Methionine + 2 5'-Deoxyadenosine (R06895, EC 1.3.98.3). Catalysed by oxygen-independent coproporphyrinogen III oxidase: hemN (ECABU_c43700).
9) Protoporphyrinogen IX <=> Protoporphyrin. Protoporphyrinogen IX + 3 Quinone <=> Protoporphyrin + 3 Hydroquinone (R09489, EC 1.3.5.3). Catalysed by menaquinone-dependent protoporphyrinogen oxidase: hemG (ECABU_c43520).
10) Protoporphyrin <=> Heme. Protoporphyrin + Fe2+ <=> Heme + 2 H+ (R00310, EC 4.98.1.1). Catalysed by protoporphyrin/coproporphyrin ferrochelatase: hemH (ECABU_c05580).

## Valine/isoleucine biosynthesis, pyruvate => valine / 2-oxobutanoate => isoleucine (module M00019, complete in this genome)
1) Pyruvate <=> (S)-2-Acetolactate. (S)-2-Acetolactate + CO2 <=> 2 Pyruvate (R00226, EC 2.2.1.6). Catalysed by acetolactate synthase I/II/III large subunit: ilvI (ECABU_c00830), ilvB (ECABU_c41580), ilvG (ECABU_c42500); acetolactate synthase I/III small subunit: ilvH (ECABU_c00840), ilvN (ECABU_c41570); acetolactate synthase II small subunit: ilvM (ECABU_c42510).
2) (S)-2-Acetolactate <=> 3-Hydroxy-3-methyl-2-oxobutanoic acid (R05071, EC 1.1.1.86). Catalysed by ketol-acid reductoisomerase: ilvC (ECABU_c42560).
3) 3-Hydroxy-3-methyl-2-oxobutanoic acid <=> (R)-2,3-Dihydroxy-3-methylbutanoate. (R)-2,3-Dihydroxy-3-methylbutanoate + NADP+ <=> 3-Hydroxy-3-methyl-2-oxobutanoic acid + NADPH + H+ (R04440, EC 1.1.1.86). Catalysed by ketol-acid reductoisomerase: ilvC.
* Alternative to steps 2-3: (S)-2-Acetolactate => (R)-2,3-Dihydroxy-3-methylbutanoate. (R)-2,3-Dihydroxy-3-methylbutanoate + NADP+ <=> (S)-2-Acetolactate + NADPH + H+ (R04439, EC 1.1.1.86). Catalysed by ketol-acid reductoisomerase: ilvC.
4) (R)-2,3-Dihydroxy-3-methylbutanoate <=> 3-Methyl-2-oxobutanoic acid. (R)-2,3-Dihydroxy-3-methylbutanoate <=> 3-Methyl-2-oxobutanoic acid + H2O (R04441, EC 4.2.1.9). Catalysed by dihydroxy-acid dehydratase: ilvD (ECABU_c42530).
5) 3-Methyl-2-oxobutanoic acid <=> L-Valine. L-Valine + 2-Oxoglutarate <=> 3-Methyl-2-oxobutanoic acid + L-Glutamate (R01214, EC 2.6.1.42). Catalysed by branched-chain amino acid aminotransferase: ilvE (ECABU_c42520).
6) New starting compound: 2-Oxobutanoate <=> (S)-2-Aceto-2-hydroxybutanoate. Pyruvate + 2-Oxobutanoate <=> (S)-2-Aceto-2-hydroxybutanoate + CO2 (R08648, EC 2.2.1.6). Catalysed by acetolactate synthase I/II/III large subunit: ilvI, ilvB, ilvG; acetolactate synthase I/III small subunit: ilvH, ilvN; acetolactate synthase II small subunit: ilvM.
7) (S)-2-Aceto-2-hydroxybutanoate <=> (R)-3-Hydroxy-3-methyl-2-oxopentanoate (R05069, EC 1.1.1.86). Catalysed by ketol-acid reductoisomerase: ilvC.
8) (R)-3-Hydroxy-3-methyl-2-oxopentanoate <=> (R)-2,3-Dihydroxy-3-methylpentanoate. (R)-2,3-Dihydroxy-3-methylpentanoate + NADP+ <=> (R)-3-Hydroxy-3-methyl-2-oxopentanoate + NADPH + H+ (R05068, EC 1.1.1.86). Catalysed by ketol-acid reductoisomerase: ilvC.
9) (R)-2,3-Dihydroxy-3-methylpentanoate <=> (S)-3-Methyl-2-oxopentanoic acid. (R)-2,3-Dihydroxy-3-methylpentanoate <=> (S)-3-Methyl-2-oxopentanoic acid + H2O (R05070, EC 4.2.1.9). Catalysed by dihydroxy-acid dehydratase: ilvD.
10) (S)-3-Methyl-2-oxopentanoic acid <=> L-Isoleucine. L-Isoleucine + 2-Oxoglutarate <=> (S)-3-Methyl-2-oxopentanoic acid + L-Glutamate (R02199, EC 2.6.1.42). Catalysed by branched-chain amino acid aminotransferase: ilvE.

## Histidine biosynthesis, PRPP => histidine (module M00026, complete in this genome)
1) 5-Phospho-alpha-D-ribose 1-diphosphate <=> 1-(5-Phospho-D-ribosyl)-ATP. 1-(5-Phospho-D-ribosyl)-ATP + Diphosphate <=> ATP + 5-Phospho-alpha-D-ribose 1-diphosphate (R01071, EC 2.4.2.17). Catalysed by ATP phosphoribosyltransferase: hisG (ECABU_c23470).
2) 1-(5-Phospho-D-ribosyl)-ATP <=> Phosphoribosyl-AMP. 1-(5-Phospho-D-ribosyl)-ATP + H2O <=> Phosphoribosyl-AMP + Diphosphate (R04035, EC 3.6.1.31). Catalysed by phosphoribosyl-AMP cyclohydrolase / phosphoribosyl-ATP pyrophosphohydrolase: hisI (ECABU_c23540).
3) Phosphoribosyl-AMP <=> 5-(5-Phospho-D-ribosylaminoformimino)-1-(5-phosphoribosyl)-imidazole-4-carboxamide. Phosphoribosyl-AMP + H2O <=> 5-(5-Phospho-D-ribosylaminoformimino)-1-(5-phosphoribosyl)-imidazole-4-carboxamide (R04037, EC 3.5.4.19). Catalysed by phosphoribosyl-AMP cyclohydrolase / phosphoribosyl-ATP pyrophosphohydrolase: hisI.
4) 5-(5-Phospho-D-ribosylaminoformimino)-1-(5-phosphoribosyl)-imidazole-4-carboxamide <=> N-(5'-Phospho-D-1'-ribulosylformimino)-5-amino-1-(5''-phospho-D-ribosyl)-4-imidazolecarboxamide (R04640, EC 5.3.1.16). Catalysed by phosphoribosylformimino-5-aminoimidazole carboxamide ribotide isomerase: hisA (ECABU_c23520).
5) N-(5'-Phospho-D-1'-ribulosylformimino)-5-amino-1-(5''-phospho-D-ribosyl)-4-imidazolecarboxamide <=> D-erythro-1-(Imidazol-4-yl)glycerol 3-phosphate. N-(5'-Phospho-D-1'-ribulosylformimino)-5-amino-1-(5''-phospho-D-ribosyl)-4-imidazolecarboxamide + L-Glutamine <=> D-erythro-1-(Imidazol-4-yl)glycerol 3-phosphate + 1-(5'-Phosphoribosyl)-5-amino-4-imidazolecarboxamide + L-Glutamate (R04558, EC 4.3.2.10). Catalysed by imidazole glycerol-phosphate synthase subunit HisF: hisF (ECABU_c23530); imidazole glycerol-phosphate synthase subunit HisH: hisH (ECABU_c23510).
6) D-erythro-1-(Imidazol-4-yl)glycerol 3-phosphate <=> 3-(Imidazol-4-yl)-2-oxopropyl phosphate. D-erythro-1-(Imidazol-4-yl)glycerol 3-phosphate <=> 3-(Imidazol-4-yl)-2-oxopropyl phosphate + H2O (R03457, EC 4.2.1.19). Catalysed by imidazoleglycerol-phosphate dehydratase / histidinol-phosphatase: hisB (ECABU_c23500).
7) 3-(Imidazol-4-yl)-2-oxopropyl phosphate <=> L-Histidinol phosphate. L-Histidinol phosphate + 2-Oxoglutarate <=> 3-(Imidazol-4-yl)-2-oxopropyl phosphate + L-Glutamate (R03243, EC 2.6.1.9). Catalysed by histidinol-phosphate aminotransferase: hisC (ECABU_c23490).
8) L-Histidinol phosphate <=> L-Histidinol. L-Histidinol phosphate + H2O <=> L-Histidinol + Orthophosphate (R03013, EC 3.1.3.15). Catalysed by imidazoleglycerol-phosphate dehydratase / histidinol-phosphatase: hisB.
9) L-Histidinol <=> L-Histidinal. L-Histidinol + NAD+ <=> L-Histidinal + NADH + H+ (R03012, EC 1.1.1.23). Catalysed by histidinol dehydrogenase: hisD (ECABU_c23480).
10) L-Histidinal <=> L-Histidine. L-Histidinal + H2O + NAD+ <=> L-Histidine + NADH + H+ (R01163, EC 1.1.1.23). Catalysed by histidinol dehydrogenase: hisD.

## Riboflavin biosynthesis, plants and bacteria, GTP => riboflavin/FMN/FAD (module M00125, complete in this genome)
1) GTP <=> 2,5-Diamino-6-(5-phospho-D-ribosylamino)pyrimidin-4(3H)-one. GTP + 4 H2O <=> Formate + 2,5-Diamino-6-(5-phospho-D-ribosylamino)pyrimidin-4(3H)-one + 2 Orthophosphate (R00425, EC 3.5.4.25). Catalysed by GTP cyclohydrolase II: ribA (ECABU_c15600).
2) 2,5-Diamino-6-(5-phospho-D-ribosylamino)pyrimidin-4(3H)-one <=> 5-Amino-6-(5'-phosphoribosylamino)uracil. 2,5-Diamino-6-(5-phospho-D-ribosylamino)pyrimidin-4(3H)-one + H2O <=> 5-Amino-6-(5'-phosphoribosylamino)uracil + Ammonia (R03459, EC 3.5.4.26). Catalysed by diaminohydroxyphosphoribosylaminopyrimidine deaminase / 5-amino-6-(5-phosphoribosylamino)uracil reductase: ribD (ECABU_c04920).
3) 5-Amino-6-(5'-phosphoribosylamino)uracil <=> 5-Amino-6-(5'-phospho-D-ribitylamino)uracil. 5-Amino-6-(5'-phospho-D-ribitylamino)uracil + NADP+ <=> 5-Amino-6-(5'-phosphoribosylamino)uracil + NADPH + H+ (R03458, EC 1.1.1.193). Catalysed by diaminohydroxyphosphoribosylaminopyrimidine deaminase / 5-amino-6-(5-phosphoribosylamino)uracil reductase: ribD.
4) 5-Amino-6-(5'-phospho-D-ribitylamino)uracil <=> 5-Amino-6-(1-D-ribitylamino)uracil. 5-Amino-6-(5'-phospho-D-ribitylamino)uracil + H2O <=> 5-Amino-6-(1-D-ribitylamino)uracil + Orthophosphate (R07280, EC 3.1.3.104). Catalysed by FMN hydrolase / 5-amino-6-(5-phospho-D-ribitylamino)uracil phosphatase: ybjI (ECABU_c08850); FMN hydrolase / 5-amino-6-(5-phospho-D-ribitylamino)uracil phosphatase: yigB (ECABU_c42940).
5) New starting compound: D-Ribulose 5-phosphate <=> L-3,4-Dihydroxybutan-2-one 4-phosphate. D-Ribulose 5-phosphate <=> L-3,4-Dihydroxybutan-2-one 4-phosphate + Formate (R07281, EC 4.1.99.12). Catalysed by 3,4-dihydroxy 2-butanone 4-phosphate synthase: ribB (ECABU_c34640).
6) 5-Amino-6-(1-D-ribitylamino)uracil + L-3,4-Dihydroxybutan-2-one 4-phosphate <=> 6,7-Dimethyl-8-(D-ribityl)lumazine. 5-Amino-6-(1-D-ribitylamino)uracil + L-3,4-Dihydroxybutan-2-one 4-phosphate <=> 6,7-Dimethyl-8-(D-ribityl)lumazine + 2 H2O + Orthophosphate (R04457, EC 2.5.1.78). Catalysed by 6,7-dimethyl-8-ribityllumazine synthase: ribE (ECABU_c04930).
7) 6,7-Dimethyl-8-(D-ribityl)lumazine <=> Riboflavin. 2 6,7-Dimethyl-8-(D-ribityl)lumazine <=> Riboflavin + 5-Amino-6-(1-D-ribitylamino)uracil (R00066, EC 2.5.1.9). Catalysed by riboflavin synthase: ribC (ECABU_c19160).
8) Riboflavin <=> FMN. ATP + Riboflavin <=> ADP + FMN (R00549, EC 2.7.1.26). Catalysed by riboflavin kinase / FMN adenylyltransferase: ribF (ECABU_c00250).
9) FMN <=> FAD. ATP + FMN <=> Diphosphate + FAD (R00161, EC 2.7.7.2). Catalysed by riboflavin kinase / FMN adenylyltransferase: ribF.

## Menaquinone biosynthesis, chorismate (+ polyprenyl-PP) => menaquinol (module M00116, complete in this genome)
1) Chorismate <=> Isochorismate (R01717, EC 5.4.4.2). Catalysed by isochorismate synthase: entC (ECABU_c06430); menaquinone-specific isochorismate synthase: menF (ECABU_c26010).
2) Isochorismate <=> 2-Succinyl-5-enolpyruvyl-6-hydroxy-3-cyclohexene-1-carboxylate. Isochorismate + 2-Oxoglutarate <=> 2-Succinyl-5-enolpyruvyl-6-hydroxy-3-cyclohexene-1-carboxylate + CO2 (R08165, EC 2.2.1.9). Catalysed by 2-succinyl-5-enolpyruvyl-6-hydroxy-3-cyclohexene-1-carboxylate synthase: menD (ECABU_c26000).
3) 2-Succinyl-5-enolpyruvyl-6-hydroxy-3-cyclohexene-1-carboxylate <=> (1R,6R)-6-Hydroxy-2-succinylcyclohexa-2,4-diene-1-carboxylate. 2-Succinyl-5-enolpyruvyl-6-hydroxy-3-cyclohexene-1-carboxylate <=> (1R,6R)-6-Hydroxy-2-succinylcyclohexa-2,4-diene-1-carboxylate + Pyruvate (R08166, EC 4.2.99.20). Catalysed by 2-succinyl-6-hydroxy-2,4-cyclohexadiene-1-carboxylate synthase: yfbB (ECABU_c25990).
4) (1R,6R)-6-Hydroxy-2-succinylcyclohexa-2,4-diene-1-carboxylate <=> 2-Succinylbenzoate. 2-Succinylbenzoate + H2O <=> (1R,6R)-6-Hydroxy-2-succinylcyclohexa-2,4-diene-1-carboxylate (R04031, EC 4.2.1.113). Catalysed by o-succinylbenzoate synthase: menC (ECABU_c25970).
5) 2-Succinylbenzoate <=> 2-Succinylbenzoyl-CoA. ATP + 2-Succinylbenzoate + CoA <=> AMP + Diphosphate + 2-Succinylbenzoyl-CoA (R04030, EC 6.2.1.26). Catalysed by o-succinylbenzoate---CoA ligase: menE (ECABU_c25950).
6) 2-Succinylbenzoyl-CoA <=> 1,4-Dihydroxy-2-naphthoyl-CoA. 2-Succinylbenzoyl-CoA <=> 1,4-Dihydroxy-2-naphthoyl-CoA + H2O (R07263, EC 4.1.3.36). Catalysed by naphthoate synthase: menB (ECABU_c25980).
7) 1,4-Dihydroxy-2-naphthoyl-CoA <=> 1,4-Dihydroxy-2-naphthoate. 1,4-Dihydroxy-2-naphthoyl-CoA + H2O <=> 1,4-Dihydroxy-2-naphthoate + CoA (R07262, EC 3.1.2.28). Catalysed by 1,4-dihydroxy-2-naphthoyl-CoA hydrolase: ydiI (ECABU_c19400).
8) 1,4-Dihydroxy-2-naphthoate + all-trans-Polyprenyl diphosphate <=> Demethylmenaquinol. all-trans-Polyprenyl diphosphate + 1,4-Dihydroxy-2-naphthoate <=> Demethylmenaquinol + Diphosphate + CO2 (R10757, EC 2.5.1.74). Catalysed by 1,4-dihydroxy-2-naphthoate polyprenyltransferase: menA (ECABU_c44360).
9) Demethylmenaquinol <=> Menaquinol. Demethylmenaquinol + S-Adenosyl-L-methionine <=> Menaquinol + S-Adenosyl-L-homocysteine (R09736, EC 2.1.1.163). Catalysed by demethylmenaquinone methyltransferase / 2-methoxy-6-polyprenyl-1,4-benzoquinol methylase: ubiE (ECABU_c43370).

## Ubiquinone biosynthesis, prokaryotes, chorismate (+ polyprenyl-PP) => ubiquinol (module M00117, complete in this genome)
1) Chorismate <=> 4-Hydroxybenzoate. 4-Hydroxybenzoate + Pyruvate <=> Chorismate (R01302, EC 4.1.3.40). Catalysed by chorismate lyase: ubiC (ECABU_c45630).
2) 4-Hydroxybenzoate + all-trans-Polyprenyl diphosphate <=> 4-Hydroxy-3-polyprenylbenzoate. all-trans-Polyprenyl diphosphate + 4-Hydroxybenzoate <=> 4-Hydroxy-3-polyprenylbenzoate + Diphosphate (R05000, EC 2.5.1.39). Catalysed by 4-hydroxybenzoate polyprenyltransferase: ubiA (ECABU_c45640).
3) 4-Hydroxy-3-polyprenylbenzoate <=> 2-Polyprenylphenol. 2-Polyprenylphenol + CO2 <=> 4-Hydroxy-3-polyprenylbenzoate (R04985, EC 4.1.1.98). Catalysed by 4-hydroxy-3-polyprenylbenzoate decarboxylase: ubiD (ECABU_c43450); flavin prenyltransferase: ubiX (ECABU_c26430).
4) 2-Polyprenylphenol <=> 2-Polyprenyl-6-hydroxyphenol. 2-Polyprenylphenol + NADPH + H+ + Oxygen <=> 2-Polyprenyl-6-hydroxyphenol + NADP+ + H2O (R08768, EC 1.14.13.240). Catalysed by 2-polyprenylphenol 6-hydroxylase: visC (ECABU_c31890).
5) 2-Polyprenyl-6-hydroxyphenol <=> 2-Polyprenyl-6-methoxyphenol. 2-Polyprenyl-6-hydroxyphenol + S-Adenosyl-L-methionine <=> 2-Polyprenyl-6-methoxyphenol + S-Adenosyl-L-homocysteine (R08769, EC 2.1.1.222). Catalysed by 2-polyprenyl-6-hydroxyphenyl methylase / 3-demethylubiquinone-9 3-methyltransferase: ubiG (ECABU_c25670).
6) 2-Polyprenyl-6-methoxyphenol <=> 2-Methoxy-6-all-trans-polyprenyl-1,4-benzoquinol. 2-Polyprenyl-6-methoxyphenol + Oxygen <=> 2-Methoxy-6-all-trans-polyprenyl-1,4-benzoquinol + H2O (R12658, EC 1.14.13.-). Catalysed by 2-octaprenyl-6-methoxyphenol hydroxylase: ubiH (ECABU_c31900).
7) 2-Methoxy-6-all-trans-polyprenyl-1,4-benzoquinol <=> 5-Methoxy-2-methyl-3-(all-trans-polyprenyl)benzene-1,4-diol. S-Adenosyl-L-methionine + 2-Methoxy-6-all-trans-polyprenyl-1,4-benzoquinol <=> S-Adenosyl-L-homocysteine + 5-Methoxy-2-methyl-3-(all-trans-polyprenyl)benzene-1,4-diol (R09737, EC 2.1.1.201). Catalysed by demethylmenaquinone methyltransferase / 2-methoxy-6-polyprenyl-1,4-benzoquinol methylase: ubiE.
8) 5-Methoxy-2-methyl-3-(all-trans-polyprenyl)benzene-1,4-diol <=> 3-Demethylubiquinol. 5-Methoxy-2-methyl-3-(all-trans-polyprenyl)benzene-1,4-diol + Reduced acceptor + Oxygen <=> 3-Demethylubiquinol + Acceptor + H2O (R12067, EC 1.14.99.60). Catalysed by 3-demethoxyubiquinol 3-hydroxylase: ubiF (ECABU_c07110).
9) 3-Demethylubiquinol <=> Ubiquinol. S-Adenosyl-L-methionine + 3-Demethylubiquinol <=> S-Adenosyl-L-homocysteine + Ubiquinol (R12657, EC 2.1.1.64). Catalysed by 2-polyprenyl-6-hydroxyphenyl methylase / 3-demethylubiquinone-9 3-methyltransferase: ubiG.

## C5 isoprenoid biosynthesis, non-mevalonate pathway (module M00096, complete in this genome)
1) D-Glyceraldehyde 3-phosphate + Pyruvate <=> 1-Deoxy-D-xylulose 5-phosphate. Pyruvate + D-Glyceraldehyde 3-phosphate <=> 1-Deoxy-D-xylulose 5-phosphate + CO2 (R05636, EC 2.2.1.7). Catalysed by 1-deoxy-D-xylulose-5-phosphate synthase: dxs (ECABU_c04980).
2) 1-Deoxy-D-xylulose 5-phosphate <=> 2-C-Methyl-D-erythritol 4-phosphate. 2-C-Methyl-D-erythritol 4-phosphate + NADP+ <=> 1-Deoxy-D-xylulose 5-phosphate + NADPH + H+ (R05688, EC 1.1.1.267). Catalysed by 1-deoxy-D-xylulose-5-phosphate reductoisomerase: dxr (ECABU_c01860).
3) 2-C-Methyl-D-erythritol 4-phosphate <=> 4-(Cytidine 5'-diphospho)-2-C-methyl-D-erythritol. 2-C-Methyl-D-erythritol 4-phosphate + CTP <=> 4-(Cytidine 5'-diphospho)-2-C-methyl-D-erythritol + Diphosphate (R05633, EC 2.7.7.60). Catalysed by 2-C-methyl-D-erythritol 4-phosphate cytidylyltransferase: ispD (ECABU_c30220).
4) 4-(Cytidine 5'-diphospho)-2-C-methyl-D-erythritol <=> 2-Phospho-4-(cytidine 5'-diphospho)-2-C-methyl-D-erythritol. 4-(Cytidine 5'-diphospho)-2-C-methyl-D-erythritol + ATP <=> 2-Phospho-4-(cytidine 5'-diphospho)-2-C-methyl-D-erythritol + ADP (R05634, EC 2.7.1.148). Catalysed by 4-diphosphocytidyl-2-C-methyl-D-erythritol kinase: ispE (ECABU_c14790).
5) 2-Phospho-4-(cytidine 5'-diphospho)-2-C-methyl-D-erythritol <=> 2-C-Methyl-D-erythritol 2,4-cyclodiphosphate. 2-Phospho-4-(cytidine 5'-diphospho)-2-C-methyl-D-erythritol <=> 2-C-Methyl-D-erythritol 2,4-cyclodiphosphate + CMP (R05637, EC 4.6.1.12). Catalysed by 2-C-methyl-D-erythritol 2,4-cyclodiphosphate synthase: ispF (ECABU_c30210).
6) 2-C-Methyl-D-erythritol 2,4-cyclodiphosphate <=> 1-Hydroxy-2-methyl-2-butenyl 4-diphosphate. 2-C-Methyl-D-erythritol 2,4-cyclodiphosphate + 2 Reduced ferredoxin <=> 1-Hydroxy-2-methyl-2-butenyl 4-diphosphate + H2O + 2 Oxidized ferredoxin (R08689, EC 1.17.7.1). Catalysed by (E)-4-hydroxy-3-methylbut-2-enyl-diphosphate synthase: gcpE (ECABU_c28200). Alternatively: 1-Hydroxy-2-methyl-2-butenyl 4-diphosphate + H2O + Oxidized flavodoxin <=> 2-C-Methyl-D-erythritol 2,4-cyclodiphosphate + Reduced flavodoxin (R10859, EC 1.17.7.3). Catalysed by (E)-4-hydroxy-3-methylbut-2-enyl-diphosphate synthase: gcpE.
7) 1-Hydroxy-2-methyl-2-butenyl 4-diphosphate <=> Isopentenyl diphosphate. 1-Hydroxy-2-methyl-2-butenyl 4-diphosphate + 2 Reduced ferredoxin + 2 H+ <=> Isopentenyl diphosphate + 2 Oxidized ferredoxin + H2O (R05884, EC 1.17.7.4). Catalysed by 4-hydroxy-3-methylbut-2-en-1-yl diphosphate reductase: ispH (ECABU_c00290).
8) Isopentenyl diphosphate <=> Dimethylallyl diphosphate (R01123, EC 5.3.3.2). Catalysed by isopentenyl-diphosphate Delta-isomerase: idi (ECABU_c31690).

## Siroheme biosynthesis, glutamyl-tRNA => siroheme (module M00846, complete in this genome)
1) L-Glutamyl-tRNA(Glu) <=> (S)-4-Amino-5-oxopentanoate. Reaction R04109 (hemA), as in step 2 of module M00121.
2) (S)-4-Amino-5-oxopentanoate <=> 5-Aminolevulinate. Reaction R02272 (hemL), as in step 3 of module M00121.
3) 5-Aminolevulinate <=> Porphobilinogen. Reaction R00036 (hemB), as in step 4 of module M00121.
4) Porphobilinogen <=> Hydroxymethylbilane. Reaction R00084 (hemC), as in step 5 of module M00121.
5) Hydroxymethylbilane <=> Uroporphyrinogen III. Reaction R03165 (hemD), as in step 6 of module M00121.
6) Uroporphyrinogen III <=> Precorrin 2. 2 S-Adenosyl-L-methionine + Uroporphyrinogen III <=> 2 S-Adenosyl-L-homocysteine + Precorrin 2 (R03194, EC 2.1.1.107). Catalysed by uroporphyrin-III C-methyltransferase / precorrin-2 dehydrogenase / sirohydrochlorin ferrochelatase: cysG (ECABU_c37920); uroporphyrin-III C-methyltransferase: hemX (ECABU_c42830).
7) Precorrin 2 <=> Sirohydrochlorin. Precorrin 2 + NAD+ <=> Sirohydrochlorin + NADH + H+ (R03947, EC 1.3.1.76). Catalysed by uroporphyrin-III C-methyltransferase / precorrin-2 dehydrogenase / sirohydrochlorin ferrochelatase: cysG.
8) Sirohydrochlorin <=> Siroheme. Siroheme + 2 H+ <=> Fe2+ + Sirohydrochlorin (R02864, EC 4.99.1.4). Catalysed by uroporphyrin-III C-methyltransferase / precorrin-2 dehydrogenase / sirohydrochlorin ferrochelatase: cysG.

## Ubiquinone biosynthesis, O2-independent, prokaryotes, chorismate (+ polyprenyl-PP) => ubiquinol (module M00989, complete in this genome)
1) Chorismate <=> 4-Hydroxybenzoate. Reaction R01302 (ubiC), as in step 1 of module M00117.
2) 4-Hydroxybenzoate + all-trans-Polyprenyl diphosphate <=> 4-Hydroxy-3-polyprenylbenzoate. Reaction R05000 (ubiA), as in step 2 of module M00117.
3) 4-Hydroxy-3-polyprenylbenzoate <=> 2-Polyprenylphenol. Reaction R04985 (ubiD, ubiX), as in step 3 of module M00117.
4) 2-Polyprenylphenol <=> 2-Polyprenyl-6-hydroxyphenol. 2-Polyprenylphenol + Prephenate + Acceptor <=> 2-Polyprenyl-6-hydroxyphenol + Phenylpyruvate + CO2 + Reduced acceptor (R13439, EC 1.97.1.15). Catalysed by 2-(all-trans-polyprenyl)phenol 6-hydroxylase (prephenate) UbiU: yhbU (ECABU_c35690); 2-(all-trans-polyprenyl)phenol 6-hydroxylase (prephenate) UbiV: yhbV (ECABU_c35700).
5) 2-Polyprenyl-6-hydroxyphenol <=> 2-Polyprenyl-6-methoxyphenol. Reaction R08769 (ubiG), as in step 5 of module M00117.
6) 2-Polyprenyl-6-methoxyphenol <=> 2-Methoxy-6-all-trans-polyprenyl-1,4-benzoquinol. 2-Polyprenyl-6-methoxyphenol + Prephenate + Acceptor <=> 2-Methoxy-6-all-trans-polyprenyl-1,4-benzoquinol + Phenylpyruvate + CO2 + Reduced acceptor (R13440, EC 1.97.1.15). Catalysed by 2-(all-trans-polyprenyl)phenol 6-hydroxylase (prephenate) UbiU: yhbU; 2-(all-trans-polyprenyl)phenol 6-hydroxylase (prephenate) UbiV: yhbV.
7) 2-Methoxy-6-all-trans-polyprenyl-1,4-benzoquinol <=> 5-Methoxy-2-methyl-3-(all-trans-polyprenyl)benzene-1,4-diol. Reaction R09737 (ubiE), as in step 7 of module M00117.
8) 5-Methoxy-2-methyl-3-(all-trans-polyprenyl)benzene-1,4-diol <=> 3-Demethylubiquinol. 5-Methoxy-2-methyl-3-(all-trans-polyprenyl)benzene-1,4-diol + Prephenate + Acceptor <=> 3-Demethylubiquinol + Phenylpyruvate + CO2 + Reduced acceptor (R13441, EC 1.97.1.15). Catalysed by 2-(all-trans-polyprenyl)phenol 6-hydroxylase (prephenate) UbiU: yhbU; 2-(all-trans-polyprenyl)phenol 6-hydroxylase (prephenate) UbiV: yhbV.
9) 3-Demethylubiquinol <=> Ubiquinol. Reaction R12657 (ubiG), as in step 9 of module M00117.

## Shikimate pathway, phosphoenolpyruvate + erythrose-4P => chorismate (module M00022, complete in this genome)
1) Phosphoenolpyruvate + D-Erythrose 4-phosphate <=> 2-Dehydro-3-deoxy-D-arabino-heptonate 7-phosphate. Phosphoenolpyruvate + D-Erythrose 4-phosphate + H2O <=> 2-Dehydro-3-deoxy-D-arabino-heptonate 7-phosphate + Orthophosphate (R01826, EC 2.5.1.54). Catalysed by 3-deoxy-7-phosphoheptulonate synthase: aroG (ECABU_c07930), ECABU_c11090, aroH (ECABU_c19590), aroF (ECABU_c29020).
2) 2-Dehydro-3-deoxy-D-arabino-heptonate 7-phosphate <=> 3-Dehydroquinate. 2-Dehydro-3-deoxy-D-arabino-heptonate 7-phosphate <=> 3-Dehydroquinate + Orthophosphate (R03083, EC 4.2.3.4). Catalysed by 3-dehydroquinate synthase: aroB (ECABU_c38070).
3) 3-Dehydroquinate <=> 3-Dehydroshikimate. 3-Dehydroquinate <=> 3-Dehydroshikimate + H2O (R03084, EC 4.2.1.10). Catalysed by 3-dehydroquinate dehydratase I: aroD (ECABU_c19470).
4) 3-Dehydroshikimate <=> Shikimate. Shikimate + NADP+ <=> 3-Dehydroshikimate + NADPH + H+ (R02413, EC 1.1.1.25, 1.1.1.282). Catalysed by shikimate dehydrogenase: aroE (ECABU_c36990); quinate/shikimate dehydrogenase: ydiB (ECABU_c19460).
5) Shikimate <=> Shikimate 3-phosphate. ATP + Shikimate <=> ADP + Shikimate 3-phosphate (R02412, EC 2.7.1.71). Catalysed by shikimate kinase: aroL (ECABU_c04660), aroK (ECABU_c38080).
6) Shikimate 3-phosphate <=> 5-O-(1-Carboxyvinyl)-3-phosphoshikimate. Phosphoenolpyruvate + Shikimate 3-phosphate <=> Orthophosphate + 5-O-(1-Carboxyvinyl)-3-phosphoshikimate (R03460, EC 2.5.1.19). Catalysed by 3-phosphoshikimate 1-carboxyvinyltransferase: aroA (ECABU_c09460).
7) 5-O-(1-Carboxyvinyl)-3-phosphoshikimate <=> Chorismate. 5-O-(1-Carboxyvinyl)-3-phosphoshikimate <=> Chorismate + Orthophosphate (R01714, EC 4.2.3.5). Catalysed by chorismate synthase: aroC (ECABU_c26620).

## Tryptophan biosynthesis, chorismate => tryptophan (module M00023, complete in this genome)
1) Chorismate <=> Anthranilate. Chorismate + Ammonia <=> Anthranilate + Pyruvate + H2O (R00985, EC 4.1.3.27). Catalysed by anthranilate synthase component I: trpE (ECABU_c15450); anthranilate synthase/phosphoribosyltransferase: trpD (ECABU_c15440). Alternatively: Chorismate + L-Glutamine <=> Anthranilate + Pyruvate + L-Glutamate (R00986, EC 4.1.3.27). Catalysed by anthranilate synthase component I: trpE; anthranilate synthase/phosphoribosyltransferase: trpD.
2) Anthranilate <=> N-(5-Phospho-D-ribosyl)anthranilate. N-(5-Phospho-D-ribosyl)anthranilate + Diphosphate <=> Anthranilate + 5-Phospho-alpha-D-ribose 1-diphosphate (R01073, EC 2.4.2.18). Catalysed by anthranilate synthase/phosphoribosyltransferase: trpD.
3) N-(5-Phospho-D-ribosyl)anthranilate <=> 1-(2-Carboxyphenylamino)-1-deoxy-D-ribulose 5-phosphate (R03509, EC 5.3.1.24). Catalysed by indole-3-glycerol phosphate synthase / phosphoribosylanthranilate isomerase: trpC (ECABU_c15430).
4) 1-(2-Carboxyphenylamino)-1-deoxy-D-ribulose 5-phosphate <=> Indoleglycerol phosphate. 1-(2-Carboxyphenylamino)-1-deoxy-D-ribulose 5-phosphate <=> Indoleglycerol phosphate + CO2 + H2O (R03508, EC 4.1.1.48). Catalysed by indole-3-glycerol phosphate synthase / phosphoribosylanthranilate isomerase: trpC.
5) Indoleglycerol phosphate <=> L-Tryptophan. L-Serine + Indoleglycerol phosphate <=> L-Tryptophan + D-Glyceraldehyde 3-phosphate + H2O (R02722, EC 4.2.1.20). Catalysed by tryptophan synthase alpha chain: trpA (ECABU_c15410); tryptophan synthase beta chain: trpB (ECABU_c15420).

## Glyoxylate cycle (module M00012, complete in this genome)
1) Acetyl-CoA + Oxaloacetate <=> Citrate. Citrate + CoA <=> Acetyl-CoA + H2O + Oxaloacetate (R00351, EC 2.3.3.1, 2.3.3.5). Catalysed by citrate synthase: gltA (ECABU_c07650); 2-methylcitrate synthase: prpC (ECABU_c04270).
2) Citrate <=> cis-Aconitate. Citrate <=> cis-Aconitate + H2O (R01325, EC 4.2.1.3). Catalysed by aconitate hydratase: ybhJ (ECABU_c08120), acnA (ECABU_c15590); aconitate hydratase 2 / 2-methylisocitrate dehydratase: acnB (ECABU_c01310).
3) cis-Aconitate <=> Isocitrate. Isocitrate <=> cis-Aconitate + H2O (R01900, EC 4.2.1.3). Catalysed by aconitate hydratase: ybhJ, acnA; aconitate hydratase 2 / 2-methylisocitrate dehydratase: acnB.
4) Isocitrate <=> Glyoxylate. Isocitrate <=> Succinate + Glyoxylate (R00479, EC 4.1.3.1). Catalysed by isocitrate/methylisocitrate lyase: aceA (ECABU_c45310).
5) Acetyl-CoA + Glyoxylate <=> (S)-Malate. (S)-Malate + CoA <=> Acetyl-CoA + H2O + Glyoxylate (R00472, EC 2.3.3.9). Catalysed by malate synthase: glcB (ECABU_c33740), aceB (ECABU_c45300).
6) (S)-Malate <=> Oxaloacetate. (S)-Malate + NAD+ <=> Oxaloacetate + NADH + H+ (R00342, EC 1.1.1.37). Catalysed by malate dehydrogenase: mdh (ECABU_c36450).

## Threonine biosynthesis, aspartate => homoserine => threonine (module M00018, complete in this genome)
1) L-Aspartate <=> 4-Phospho-L-aspartate. ATP + L-Aspartate <=> ADP + 4-Phospho-L-aspartate (R00480, EC 2.7.2.4). Catalysed by aspartate kinase: lysC (ECABU_c45470); bifunctional aspartokinase / homoserine dehydrogenase 1: thrA (ECABU_c00010); bifunctional aspartokinase / homoserine dehydrogenase 2: metL (ECABU_c44470).
2) 4-Phospho-L-aspartate <=> L-Aspartate 4-semialdehyde. L-Aspartate 4-semialdehyde + Orthophosphate + NADP+ <=> 4-Phospho-L-aspartate + NADPH + H+ (R02291, EC 1.2.1.11). Catalysed by aspartate-semialdehyde dehydrogenase: asd (ECABU_c38620).
3) L-Aspartate 4-semialdehyde <=> L-Homoserine. L-Homoserine + NAD+ <=> L-Aspartate 4-semialdehyde + NADH + H+ (R01773, EC 1.1.1.3). Catalysed by bifunctional aspartokinase / homoserine dehydrogenase 1: thrA; bifunctional aspartokinase / homoserine dehydrogenase 2: metL. Alternatively: L-Homoserine + NADP+ <=> L-Aspartate 4-semialdehyde + NADPH + H+ (R01775, EC 1.1.1.3). Catalysed by bifunctional aspartokinase / homoserine dehydrogenase 1: thrA; bifunctional aspartokinase / homoserine dehydrogenase 2: metL.
4) L-Homoserine <=> O-Phospho-L-homoserine. ATP + L-Homoserine <=> ADP + O-Phospho-L-homoserine (R01771, EC 2.7.1.39). Catalysed by homoserine kinase: thrB (ECABU_c00020).
5) O-Phospho-L-homoserine <=> L-Threonine. O-Phospho-L-homoserine + H2O <=> L-Threonine + Orthophosphate (R01466, EC 4.2.3.1). Catalysed by threonine synthase: thrC (ECABU_c00030).

## Pantothenate biosynthesis, valine/L-aspartate => pantothenate (module M00119, complete in this genome)
1) L-Valine <=> 3-Methyl-2-oxobutanoic acid. Reaction R01214 (ilvE), as in step 5 of module M00019.
2) 3-Methyl-2-oxobutanoic acid <=> 2-Dehydropantoate. 5,10-Methylenetetrahydrofolate + 3-Methyl-2-oxobutanoic acid + H2O <=> Tetrahydrofolate + 2-Dehydropantoate (R01226, EC 2.1.2.11). Catalysed by 3-methyl-2-oxobutanoate hydroxymethyltransferase: panB (ECABU_c01490).
3) 2-Dehydropantoate <=> (R)-Pantoate. (R)-Pantoate + NADP+ <=> 2-Dehydropantoate + NADPH + H+ (R02472, EC 1.1.1.169). Catalysed by 2-dehydropantoate 2-reductase: ECABU_c05030.
4) New starting compound: L-Aspartate <=> beta-Alanine. L-Aspartate <=> beta-Alanine + CO2 (R00489, EC 4.1.1.11, 4.1.1.15). Catalysed by aspartate 1-decarboxylase: panD (ECABU_c01450); glutamate decarboxylase: gadB (ECABU_c17260), gadA (ECABU_c39560).
5) (R)-Pantoate + beta-Alanine <=> Pantothenate. ATP + (R)-Pantoate + beta-Alanine <=> AMP + Diphosphate + Pantothenate (R02473, EC 6.3.2.1). Catalysed by pantoate--beta-alanine ligase: panC (ECABU_c01480).
